SRR9275445.asm1 (Gibbons-Lab/2021_microbiome_course_data): Nucleotide Salvage Pathway
Organism: an organism or community that the file does not name
83 reactions and 44 genes.
The model file names no subsystems; reactions are grouped by the subsystem or pathway that their identifiers have in BiGG, VMH, KEGG or MetaCyc, so a group may be only a fragment of its pathway.

reaction | equation | compartment | EC | gene rule | PMID
Adenine deaminase | Adenine + H2O + H+ → Hypoxanthine + Ammonium | cytosol | 3.5.4.2 | k141_42_63 | -
Hypoxanthine phosphoribosyltransferase (Hypoxanthine) | Hypoxanthine + 5-Phospho-alpha-D-ribose 1-diphosphate → IMP + Diphosphate | cytosol | 2.4.2.8 | k141_15_2 | -
Purine-nucleoside phosphorylase (Inosine) | Inosine + Phosphate ⇌ Hypoxanthine + Alpha-D-Ribose 1-phosphate | cytosol | 2.4.2.1, 2.4.2.15 | - | -
Purine-nucleoside phosphorylase (Deoxyinosine) | Deoxyinosine + Phosphate ⇌ 2-Deoxy-D-ribose 1-phosphate + Hypoxanthine | cytosol | 2.4.2.1, 2.4.2.4 | - | -
Thymidine phosphorylase | Phosphate + Thymidine ⇌ 2-Deoxy-D-ribose 1-phosphate + Thymine | cytosol | 2.4.2.2, 2.4.2.4 | - | -
Pyrimidine-nucleoside phosphorylase (uracil) | Phosphate + Uridine ⇌ Alpha-D-Ribose 1-phosphate + Uracil | cytosol | 2.4.2.2, 2.4.2.3 | - | -
Dihydrouracil dehydrogenase (NAD) | 5,6-dihydrouracil + NAD+ ⇌ H+ + NADH + Uracil | cytosol | 1.3.1.1 | k141_17_10 | -
Uracil phosphoribosyltransferase | 5-Phospho-alpha-D-ribose 1-diphosphate + Uracil → Diphosphate + UMP | cytosol | 2.4.2.9 | k141_34_15 | -
UMP kinase | ATP + UMP ⇌ ADP + UDP | cytosol | 2.7.4.14, 2.7.4.22, 2.7.4.4 | k141_10_22 or k141_7_22 or (k141_10_22 and k141_7_22) | -
Adenylate kinase | AMP + ATP ⇌ 2 ADP | cytosol | 2.7.4.3 | k141_15_81 | -
Adentylate kinase (GTP) | AMP + GTP ⇌ ADP + GDP | cytosol | 2.7.4.10, 2.7.4.4 | k141_15_81 | -
Adenylate cyclase | ATP → CAMP + Diphosphate | cytosol | 4.6.1.1 | k141_47_65 | -
3',5'-cyclic-nucleotide phosphodiesterase | CAMP + H2O → AMP + H+ | cytosol | 3.1.4.17, 3.1.4.53 | - | -
Adenosine kinase | Adenosine + ATP → ADP + AMP + H+ | cytosol | 2.7.1.20, 2.7.1.74 | k141_15_81 | -
ADPribose diphosphatase | ADPribose + H2O → AMP + 2 H+ + Alpha-D-Ribose 5-phosphate | cytosol | 3.6.1.13 | k141_48_25 or k141_5_12 | -
Adenine phosphoribosyltransferase | Adenine + 5-Phospho-alpha-D-ribose 1-diphosphate → AMP + Diphosphate | cytosol | 2.4.2.7, 2.4.2.8 | k141_10_30 or k141_15_2 | -
Ap4A synthetase | 2 ATP + H+ → P1,P4-Bis(5'-adenosyl) tetraphosphate + Diphosphate | cytosol | 2.7.7 | k141_15_32 | -
Ap4A hydrolase | P1,P4-Bis(5'-adenosyl) tetraphosphate + H2O → 2 ADP + 2 H+ | cytosol | 3.6.1.41 | - | -
ATP amine hydrolysis (spontaneous) | ATP + H2O + H+ → ITP + Ammonium | cytosol | 3.5.4.17, 3.5.4.18 | none (spontaneous) | -
Adentylate kinase (ITP) | AMP + ITP ⇌ ADP + IDP | cytosol | - | k141_15_81 | -
Nucleoside triphosphate pyrophosphorylase (itp) | H2O + ITP → H+ + IMP + Diphosphate | cytosol | 3.6.1.-, 3.6.1.8, 3.6.1.9 | k141_47_120 or k141_63_142 | -
Cytosine deaminase | Cytosine + H2O + H+ → Ammonium + Uracil | cytosol | 3.5.4.1 | k141_14_6 or k141_27_27 | -
Cytidylate kinase (CMP) | ATP + CMP ⇌ ADP + CDP | cytosol | 2.7.4.14, 2.7.4.25 | k141_10_22 | -
Nucleoside-diphosphate kinase (ATP:CDP) | ATP + CDP ⇌ ADP + CTP | cytosol | 2.7.4.6 | k141_15_81 | -
Nucleoside-triphosphatase (CTP) | CTP + H2O → CDP + H+ + Phosphate | cytosol | 3.6.1.15, 3.6.1.5 | k141_63_141 | -
Pyruvate kinase(4) | CDP + H+ + Phosphoenolpyruvate → CTP + Pyruvate | cytosol | 2.7.1.40 | k141_5_11 | -
Nucleoside triphosphate pyrophosphorylase (ctp) | CTP + H2O → CMP + H+ + Diphosphate | cytosol | 3.6.1.65, 3.6.1.8, 3.6.1.9 | k141_42_68 | -
Ribonucleoside triphosphate reductase  CTP | CTP + Reduced thioredoxin → DCTP + H2O + Oxidized thioredoxin | cytosol | 1.17.4.2 | k141_18_10 or k141_65_57 or (k141_18_10 and k141_18_9) | -
DCTP deaminase | DCTP + H2O + H+ → DUTP + Ammonium | cytosol | 3.5.4.13 | k141_14_2 | -
DUTP diphosphatase | DUTP + H2O → DUMP + H+ + Diphosphate | cytosol | 3.6.1.-, 3.6.1.23, 3.6.1.9 | k141_11_21 or k141_47_120 or k141_63_142 | -
Thymidylate synthase | DUMP + 5,10-Methylenetetrahydrofolate → 7,8-Dihydrofolate + DTMP | cytosol | 2.1.1.45 | k141_15_20 | -
DTMP kinase | ATP + DTMP ⇌ ADP + DTDP | cytosol | 2.7.4.12, 2.7.4.13, 2.7.4.9 | k141_58_58 | -
Nucleoside-diphosphate kinase (ATP:dTDP) | ATP + DTDP ⇌ ADP + DTTP | cytosol | 2.7.4.6 | k141_15_81 | -
Uridylate kinase (dUMP) | ATP + DUMP ⇌ ADP + DUDP | cytosol | 2.7.4.13, 2.7.4.4, 2.7.4.9 | k141_10_22 or k141_58_58 or k141_7_22 | -
Nucleoside-diphosphate kinase (ATP:dUDP) | ATP + DUDP ⇌ ADP + DUTP | cytosol | 2.7.4.6 | k141_15_81 | -
Nucleoside-diphosphate kinase (ATP:dCDP) | ATP + DCDP ⇌ ADP + DCTP | cytosol | 2.7.4.6 | k141_15_81 | -
Nucleoside triphosphate pyrophosphorylase (dctp) | DCTP + H2O → DCMP + H+ + Diphosphate | cytosol | 3.6.1.12, 3.6.1.65, 3.6.1.9 | k141_42_68 | -
Cytidylate kinase (dCMP) | ATP + DCMP ⇌ ADP + DCDP | cytosol | 2.7.4.13, 2.7.4.14, 2.7.4.25 | k141_10_22 | -
Ribonucleoside-triphosphate reductase (CTP) (flavodoxin) | CTP + Flavodoxin (reduced) - obsolete → DCTP + Flavodoxin (oxidized) - obsolete + H2O | cytosol | - | k141_18_10 or (k141_18_10 and k141_18_9) | -
Ribonucleoside-diphosphate reductase (CDP) | CDP + Reduced thioredoxin → DCDP + H2O + Oxidized thioredoxin | cytosol | 1.17.4.1 | k141_62_5 or k141_65_57 or (k141_62_3 and k141_62_5) or (k141_62_3 and k141_62_5 and k141_62_6) | -
Ribonucleoside-diphosphate reductase (CDP) (glutaredoxin) | CDP + Glutaredoxin (reduced) → DCDP + Glutaredoxin (oxidized) + H2O | cytosol | - | k141_62_3 and k141_62_5 | -
Deoxyadenylate kinase | ATP + DAMP ⇌ ADP + DADP | cytosol | 2.7.4.11, 2.7.4.13, 2.7.4.3 | k141_15_81 | -
Nucleoside-diphosphate kinase (ATP:dADP) | ATP + DADP ⇌ ADP + DATP | cytosol | 2.7.4.6 | k141_15_81 | -
DATP amine hydrolysis (spontaneous) | DATP + H2O + H+ → DITP(4-) + Ammonium | cytosol | - | none (spontaneous) | -
Nucleoside triphosphate pyrophosphorylase (ditp) | DITP(4-) + H2O → DIMP C10H12N4O7P + H+ + Diphosphate | cytosol | 3.6.1.-, 3.6.1.66 | k141_47_120 or k141_63_142 | -
5'-nucleotidase (dIMP) | DIMP C10H12N4O7P + H2O → Deoxyinosine + Phosphate | cytosol | - | - | -
Diguanylate cyclase | 2 GTP → Cyclic diguanosine monophosphate + 2 Diphosphate | cytosol | - | k141_27_1 or k141_27_7 or k141_63_108 or k141_63_109 | -
GTP diphosphohydrolase | GTP + 2 H2O → GMP + 2 H+ + 2 Phosphate | cytosol | 3.6.1.5 | k141_11_20 | -
Guanylate kinase (GMP:ATP) | ATP + GMP ⇌ ADP + GDP | cytosol | 2.7.4.8 | k141_16_38 | -
GTP amine hydrolysis (spontaneous) | GTP + H2O + H+ → Ammonium + XTP | cytosol | - | none (spontaneous) | -
Nucleoside triphosphate pyrophosphorylase (xtp) | H2O + XTP → H+ + Diphosphate + Xanthosine 5'-phosphate | cytosol | 3.6.1.-, 3.6.1.66 | k141_47_120 or k141_63_142 | -
Guanine deaminase | Guanine + H2O + H+ → Ammonium + Xanthine | cytosol | 3.5.4.3 | k141_14_6 | -
Xanthine phosphoribosyltransferase | 5-Phospho-alpha-D-ribose 1-diphosphate + Xanthine → Diphosphate + Xanthosine 5'-phosphate | cytosol | 2.4.2.22, 2.4.2.8 | k141_15_2 or k141_47_79 | -
Guanine phosphoribosyltransferase | Guanine + 5-Phospho-alpha-D-ribose 1-diphosphate → GMP + Diphosphate | cytosol | 2.4.2.22, 2.4.2.7, 2.4.2.8 | k141_10_30 or k141_15_2 | -
Inosine hydrolase | H2O + Inosine → Hypoxanthine + D-Ribose | cytosol | 3.2.2.1, 3.2.2.2, 3.2.2.8 | k141_52_13 or k141_63_117 | -
Linear diguanylate phosphodiesterase | 5-Phosphoguanylyl(3->5)guanosine + H2O → 2 GMP + H+ | cytosol | - | - | -
Nucleoside-diphosphate kinase (ATP:GDP) | ATP + GDP ⇌ ADP + GTP | cytosol | 2.7.4.6 | k141_15_81 | -
Nucleoside-diphosphate kinase (ATP:UDP) | ATP + UDP ⇌ ADP + UTP | cytosol | 2.7.4.6 | k141_15_81 | -
Nucleoside triphosphate pyrophosphorylase (utp) | H2O + UTP → H+ + Diphosphate + UMP | cytosol | 3.6.1.8, 3.6.1.9 | k141_47_120 or k141_63_142 | -
Ribonucleoside triphosphate reductase  UTP | Reduced thioredoxin + UTP → DUTP + H2O + Oxidized thioredoxin | cytosol | 1.17.4.2 | k141_18_10 or k141_65_57 or (k141_18_10 and k141_18_9) | -
Ribonucleoside-triphosphate reductase (UTP) (flavodoxin) | Flavodoxin (reduced) - obsolete + UTP → DUTP + Flavodoxin (oxidized) - obsolete + H2O | cytosol | - | k141_18_10 or (k141_18_10 and k141_18_9) | -
Nicotinate-nucleotide adenylyltransferase | ATP + H+ + Nicotinate D-ribonucleotide ⇌ Deamino-NAD+ + Diphosphate | cytosol | 2.7.7.1, 2.7.7.18 | k141_67_34 | -
Nucleoside-triphosphatase (GTP) | GTP + H2O → GDP + H+ + Phosphate | cytosol | 3.6.1.15, 3.6.1.5, 3.6.5.1, 3.6.5.2, 3.6.5.3, 3.6.5.4, 3.6.5.5, 3.6.5.6 | k141_15_67 or k141_42_16 or k141_67_103 or (k141_67_102 and k141_67_103) | -
Nucleoside triphosphate pyrophosphorylase (gtp) | GTP + H2O → GMP + H+ + Diphosphate | cytosol | 3.6.1.-, 3.6.1.8, 3.6.1.9 | k141_47_120 or k141_62_5 or k141_63_142 | -
Nucleoside triphosphate tripolyhydrolase | GTP + H2O → Guanosine + Inorganic triphosphate | cytosol | - | k141_67_154 | -
Pyruvate kinase(2) | H+ + Phosphoenolpyruvate + UDP → Pyruvate + UTP | cytosol | 2.7.1.40 | k141_5_11 | -
Pyruvate kinase(3) | GDP + H+ + Phosphoenolpyruvate → GTP + Pyruvate | cytosol | 2.7.1.40 | k141_5_11 | -
Ribonucleoside-diphosphate reductase (ADP) | ADP + Reduced thioredoxin → DADP + H2O + Oxidized thioredoxin | cytosol | 1.17.4.1 | k141_62_5 or k141_65_57 or (k141_62_3 and k141_62_5) or (k141_62_3 and k141_62_5 and k141_62_6) | -
Ribonucleoside-diphosphate reductase (ADP) (glutaredoxin) | ADP + Glutaredoxin (reduced) → DADP + Glutaredoxin (oxidized) + H2O | cytosol | - | k141_62_3 and k141_62_5 | -
Ribonucleoside-diphosphate reductase (GDP) | GDP + Reduced thioredoxin → DGDP + H2O + Oxidized thioredoxin | cytosol | 1.17.4.1 | k141_62_5 or k141_65_57 or (k141_62_3 and k141_62_5) or (k141_62_3 and k141_62_5 and k141_62_6) | -
Deoxyguanylate kinase (dGMP:ATP) | ATP + DGMP ⇌ ADP + DGDP | cytosol | 2.7.4.12, 2.7.4.13, 2.7.4.8 | k141_16_38 | -
Nucleoside-diphosphate kinase (ATP:dGDP) | ATP + DGDP ⇌ ADP + DGTP | cytosol | 2.7.4.6 | k141_15_81 | -
Nucleoside triphosphate pyrophosphorylase (dgtp) | DGTP + H2O → DGMP + H+ + Diphosphate | cytosol | 3.6.1.-, 3.6.1.19, 3.6.1.9 | k141_47_120 or k141_63_142 | -
Nucleoside triphosphate tripolyhydrolase | DGTP + H2O → Deoxyguanosine + Inorganic triphosphate | cytosol | 3.1.5.1 | k141_67_154 | -
Ribonucleoside-diphosphate reductase (GDP) (glutaredoxin) | GDP + Glutaredoxin (reduced) → DGDP + Glutaredoxin (oxidized) + H2O | cytosol | - | k141_62_3 and k141_62_5 | -
Ribonucleoside-diphosphate reductase (UDP) | Reduced thioredoxin + UDP → DUDP + H2O + Oxidized thioredoxin | cytosol | 1.17.4.1 | k141_62_5 or k141_65_57 or (k141_62_3 and k141_62_5) or (k141_62_3 and k141_62_5 and k141_62_6) | -
Ribonucleoside-diphosphate reductase (UDP) (glutaredoxin) | Glutaredoxin (reduced) + UDP → DUDP + Glutaredoxin (oxidized) + H2O | cytosol | - | k141_62_3 and k141_62_5 | -
Ribonucleoside triphosphate reductase  ATP | ATP + Reduced thioredoxin → DATP + H2O + Oxidized thioredoxin | cytosol | 1.17.4.2 | k141_18_10 or k141_65_57 or (k141_18_10 and k141_18_9) | -
Ribonucleoside-triphosphate reductase (ATP) (flavodoxin) | ATP + Flavodoxin (reduced) - obsolete → DATP + Flavodoxin (oxidized) - obsolete + H2O | cytosol | - | k141_18_10 or (k141_18_10 and k141_18_9) | -
Ribonucleoside triphosphate reductase  GTP | GTP + Reduced thioredoxin → DGTP + H2O + Oxidized thioredoxin | cytosol | 1.17.4.2 | k141_18_10 or k141_65_57 or (k141_18_10 and k141_18_9) | -
Ribonucleoside-triphosphate reductase (GTP) (flavodoxin) | Flavodoxin (reduced) - obsolete + GTP → DGTP + Flavodoxin (oxidized) - obsolete + H2O | cytosol | - | k141_18_10 or (k141_18_10 and k141_18_9) | -
Thymidine kinase (ATP:thymidine) | ATP + Thymidine → ADP + DTMP + H+ | cytosol | 2.7.1.145, 2.7.1.21 | k141_58_58 | -
Xanthosine hydrolase | H2O + Xanthosine → D-Ribose + Xanthine | cytosol | 3.2.2.1 | k141_52_13 | -

Genes: k141_42_63, k141_15_81, k141_47_65, k141_48_25, k141_5_12, k141_10_30, k141_15_2, k141_15_32, k141_14_6, k141_27_27, k141_10_22, k141_14_2, k141_16_38, k141_27_1, k141_27_7, k141_63_108, k141_63_109, k141_58_58, k141_17_10, k141_11_21, k141_47_120, k141_63_142, k141_11_20, k141_52_13, k141_63_117, k141_67_34, k141_15_67, k141_42_16, k141_67_103, k141_67_102, k141_63_141, k141_62_5, k141_42_68, k141_67_154, k141_5_11, k141_65_57, k141_62_3, k141_62_6, k141_18_10, k141_18_9, k141_15_20, k141_7_22, k141_34_15, k141_47_79